One subsystem of Core_model_1_0_0_alpha (Subasree514/Flux_Simulations), a genome-scale metabolic model of an organism or community that the file does not name: 5 reactions.

reaction | equation | compartment | EC | gene rule | PMID
2-ISOPROPYLMALATESYN-RXN:NIL | 2-KETO-ISOVALERATE + ACETYL-COA + H2O -> 3-CARBOXY-3-HYDROXY-ISOCAPROATE + CO-A + H+ | plastid | 2.3.3.13 | - | -
3-ISOPROPYLMALISOM-RXN:NIL | 3-CARBOXY-3-HYDROXY-ISOCAPROATE -> 2-isopropylmaleate + H2O | plastid | 4.2.1.33 | - | -
RXN-8991:NIL | 2-isopropylmaleate + H2O -> 2-D-THREO-HYDROXY-3-CARBOXY-ISOCAPROATE | plastid | 4.2.1.33 | - | -
3-ISOPROPYLMALDEHYDROG-RXN:3-isopropylmalate dehydrogenase | 2-D-THREO-HYDROXY-3-CARBOXY-ISOCAPROATE + NAD -> (2S)-2-isopropyl-3-oxosuccinate + NADH + H+ | plastid | 1.1.1.85 | - | -
RXN-7800:NIL | (2S)-2-isopropyl-3-oxosuccinate + H+ -> 2K-4CH3-PENTANOATE + CARBON-DIOXIDE | plastid | - | - | -

Subsystem: L-leucine biosynthesis